One subsystem of 61647.65 (emmamglass/ProbioticsAndWomensHealth), a genome-scale metabolic model of Pluralibacter gergoviae: 43 reactions and 33 genes.
The model file names no subsystems; reactions are grouped by the subsystem or pathway that their identifiers have in BiGG, VMH, KEGG or MetaCyc, so a group may be only a fragment of its pathway.
Identifiers like pge:LG71_07750 are KEGG genes, often of other species, which seem to stand in for this genome's matching genes.

1. ACCOACr, EC 6.4.1.2
   ATP + Acetyl-CoA + H2CO3 → Malonyl-CoA + ADP + Phosphate + H+  (cytosol)
   Genes: pge:LG71_07750 or pge:LG71_24150 or pge:LG71_11670 or palh:B1H58_13455 or pge:LG71_01425 or pge:LG71_01430

2. FabD, EC 2.3.1.39, 2.3.1.85, 2.3.1.86
   H+ + Malonyl-CoA + ACP ⇌ CoA + Malonyl-acyl-carrierprotein-  (cytosol)
   Genes: pge:LG71_18930 or pge:LG71_16250

3. 3-oxo-hexanoyl-[acyl-carrier protein] synthase, EC 2.3.1.179, 2.3.1.180, 2.3.1.41
   Malonyl-acyl-carrierprotein- + Butyryl-ACP ⇌ 3-Oxohexanoyl-[acp] + CO2 + ACP  (cytosol)
   Genes: pge:LG71_18915 or fjo:Fjoh_4313 or pge:LG71_11630 or pge:LG71_06190

4. 3-Hydroxyhexanoyl-[Acyl-Carrier Protein] Reductase, EC 1.1.1.100, 2.3.1.85, 2.3.1.86
   D-3-Hydroxyhexanoyl-[acp] + NADP ⇌ NADPH + 3-Oxohexanoyl-[acp]  (cytosol)
   Genes: pge:LG71_12110 or palh:B1H58_03330 or mphl:MPHLCCUG_04234 or mva:Mvan_4643 or bgp:BGL_1c22080 or coh:EAV92_18340 or dwd:DSCW_59070 or talb:FTW19_20795 or pge:LG71_18925 or pge:LG71_06205 or pib:BBD41_26560 or bpe:BP0772 or lpak:GDS87_19780 or pacr:FXN63_19435

5. 3-oxoacyl-[acyl-carrier-protein] synthase, EC 2.3.1.179, 2.3.1.180, 2.3.1.41
   Myristoyl-ACP + Malonyl-acyl-carrierprotein- ⇌ 3-oxohexadecanoyl-acp + CO2 + ACP  (cytosol)
   Genes: pge:LG71_18915 or fjo:Fjoh_4313 or pge:LG71_11630 or pge:LG71_06190

6. (3R)-3-Hydroxypalmitoyl-[acyl-carrier-protein]:NADP+ oxidoreductase, EC 1.1.1.100, 2.3.1.85, 2.3.1.86
   R-3-hydroxypalmitoyl-acyl-carrierprotein- + NADP + 2 H+ ⇌ NADPH + 3-oxohexadecanoyl-acp  (cytosol)
   Genes: pge:LG71_12110 or palh:B1H58_03330 or mphl:MPHLCCUG_04234 or mva:Mvan_4643 or bgp:BGL_1c22080 or coh:EAV92_18340 or dwd:DSCW_59070 or talb:FTW19_20795 or pge:LG71_18925 or pge:LG71_06205 or pib:BBD41_26560 or bpe:BP0772 or lpak:GDS87_19780 or pacr:FXN63_19435

7. 3-oxo-decanoyl-[acyl-carrier protein] synthase, EC 2.3.1.179, 2.3.1.180, 2.3.1.41
   Octanoyl-ACP + Malonyl-acyl-carrierprotein- ⇌ 3-oxodecanoyl-acp + CO2 + ACP  (cytosol)
   Genes: pge:LG71_18915 or fjo:Fjoh_4313 or pge:LG71_11630 or pge:LG71_06190

8. (3R)-3-Hydroxydecanoyl-[acyl-carrier-protein]:NADP+ oxidoreductase, EC 1.1.1.100, 2.3.1.85, 2.3.1.86
   (R)-3-Hydroxydecanoyl-[acyl-carrier protein] + NADP ⇌ NADPH + H+ + 3-oxodecanoyl-acp  (cytosol)
   Genes: pge:LG71_12110 or palh:B1H58_03330 or mphl:MPHLCCUG_04234 or mva:Mvan_4643 or bgp:BGL_1c22080 or coh:EAV92_18340 or dwd:DSCW_59070 or talb:FTW19_20795 or pge:LG71_18925 or pge:LG71_06205 or pib:BBD41_26560 or bpe:BP0772 or lpak:GDS87_19780 or pacr:FXN63_19435

9. Beta-Ketoacyl-Acp Synthetase, EC 2.3.1.179, 2.3.1.180, 2.3.1.41
   Dodecanoyl-ACP + Malonyl-acyl-carrierprotein- ⇌ 3-oxotetradecanoyl-acp + CO2 + ACP  (cytosol)
   Genes: pge:LG71_18915 or fjo:Fjoh_4313 or pge:LG71_11630 or pge:LG71_06190

10. 3-Oxo-Meristoyl-[Acyl-Carrier Protein] Reductase, EC 1.1.1.100, 2.3.1.85, 2.3.1.86
   NADP + HMA ⇌ NADPH + 3-oxotetradecanoyl-acp  (cytosol)
   Genes: pge:LG71_12110 or palh:B1H58_03330 or mphl:MPHLCCUG_04234 or mva:Mvan_4643 or bgp:BGL_1c22080 or coh:EAV92_18340 or dwd:DSCW_59070 or talb:FTW19_20795 or pge:LG71_18925 or pge:LG71_06205 or pib:BBD41_26560 or bpe:BP0772 or lpak:GDS87_19780 or pacr:FXN63_19435

11. 3-oxo-octanoyl-[acyl-carrier protein] synthase, EC 2.3.1.179, 2.3.1.180, 2.3.1.41
   H+ + Hexanoyl-ACP + Malonyl-acyl-carrierprotein- ⇌ 3-oxooctanoyl-acp + CO2 + ACP  (cytosol)
   Genes: pge:LG71_18915 or fjo:Fjoh_4313 or pge:LG71_11630 or pge:LG71_06190

12. (3R)-3-Hydroxyoctanoyl-[acyl-carrier-protein]:NADP+ oxidoreductase, EC 1.1.1.100, 2.3.1.85, 2.3.1.86
   (R)-3-Hydroxyoctanoyl-[acyl-carrier protein] + NADP ⇌ NADPH + H+ + 3-oxooctanoyl-acp  (cytosol)
   Genes: pge:LG71_12110 or palh:B1H58_03330 or mphl:MPHLCCUG_04234 or mva:Mvan_4643 or bgp:BGL_1c22080 or coh:EAV92_18340 or dwd:DSCW_59070 or talb:FTW19_20795 or pge:LG71_18925 or pge:LG71_06205 or pib:BBD41_26560 or bpe:BP0772 or lpak:GDS87_19780 or pacr:FXN63_19435

13. Acetoacetyl-[Acyl-Carrier Protein] Synthase, EC 2.3.1.179, 2.3.1.180, 2.3.1.41
   Acetyl-ACP + Malonyl-acyl-carrierprotein- ⇌ Acetoacetyl-ACP + CO2 + ACP  (cytosol)
   Genes: pge:LG71_18915 or fjo:Fjoh_4313 or pge:LG71_11630 or pge:LG71_06190

14. (3R)-3-Hydroxybutanoyl-[acyl-carrier protein]:NADP+ oxidoreductase, EC 1.1.1.100, 2.3.1.85, 2.3.1.86
   (R)-3-Hydroxybutanoyl-[acyl-carrier protein] + NADP ⇌ NADPH + Acetoacetyl-ACP  (cytosol)
   Genes: pge:LG71_12110 or palh:B1H58_03330 or mphl:MPHLCCUG_04234 or mva:Mvan_4643 or bgp:BGL_1c22080 or coh:EAV92_18340 or dwd:DSCW_59070 or talb:FTW19_20795 or pge:LG71_18925 or pge:LG71_06205 or pib:BBD41_26560 or bpe:BP0772 or lpak:GDS87_19780 or pacr:FXN63_19435

15. 3-oxo-dodecanoyl-[acyl-carrier protein] synthase, EC 2.3.1.179, 2.3.1.180, 2.3.1.41
   Decanoyl-ACP + Malonyl-acyl-carrierprotein- ⇌ 3-oxododecanoyl-acp + CO2 + ACP  (cytosol)
   Genes: pge:LG71_18915 or fjo:Fjoh_4313 or pge:LG71_11630 or pge:LG71_06190

16. 3-Oxo-Dodecanoyl-[Acyl-Carrier Protein] Reductase, EC 1.1.1.100, 2.3.1.85, 2.3.1.86
   D-3-Hydroxydodecanoyl-[acp] + NADP ⇌ NADPH + 3-oxododecanoyl-acp  (cytosol)
   Genes: pge:LG71_12110 or palh:B1H58_03330 or mphl:MPHLCCUG_04234 or mva:Mvan_4643 or bgp:BGL_1c22080 or coh:EAV92_18340 or dwd:DSCW_59070 or talb:FTW19_20795 or pge:LG71_18925 or pge:LG71_06205 or pib:BBD41_26560 or bpe:BP0772 or lpak:GDS87_19780 or pacr:FXN63_19435

17. 3-Oxoacyl-[Acyl-Carrier-Protein] Synthase Homolog, EC 2.3.1.-, 2.3.1.179, 2.3.1.41
   H+ + hexadecanoyl-acp + Malonyl-acyl-carrierprotein- ⇌ 3-Oxostearoyl-[acp] + CO2 + ACP  (cytosol)
   Genes: pge:LG71_18915 or fjo:Fjoh_4313 or pge:LG71_11630 or pge:LG71_06190

18. Fatty-Acyl-Acp Hydrolase (N-C8:0), EC 3.1.2.-, 3.1.2.14
   H2O + Octanoyl-ACP ⇌ octanoate + H+ + ACP  (cytosol)
   Genes: scu:SCE1572_02745

19. Fatty-Acyl-Acp Hydrolase (N-C10:0), EC 3.1.2.-, 3.1.2.14
   H2O + Decanoyl-ACP ⇌ Decanoate + H+ + ACP  (cytosol)
   Genes: scu:SCE1572_02745

20. 3.1.2.21-RXN, EC 3.1.2.14
   H2O + Dodecanoyl-ACP ⇌ ddca + H+ + ACP  (cytosol)
   Genes: scu:SCE1572_02745

21. C-acyltransferase(decarboxylating, oxoacyl- and enoyl-reducing), EC 1.3.1.9, 2.3.1.86
   Myristoyl-ACP + NAD ⇌ (2E)-Tetradecenoyl-[acp] + NADH + 2 H+  (cytosol)
   Genes: stk:STP_0206 or pge:LG71_18155

22. C-acyltransferase(decarboxylating, oxoacyl- and enoyl-reducing and, EC 1.3.1.10, 2.3.1.85
   NADP + Myristoyl-ACP ⇌ NADPH + 2 H+ + (2E)-Tetradecenoyl-[acp]  (cytosol)
   Genes: pge:LG71_18155

23. Fatty-Acid Synthase, EC 2.3.1.85, 2.3.1.86, 4.2.1.59
   HMA ⇌ H2O + (2E)-Tetradecenoyl-[acp]  (cytosol)
   Genes: pge:LG71_24175 or pge:LG71_19795

24. Acyl-Coenzyme A Ligase, EC 6.2.1.3
   Palmitate + ATP + CoA → PPi + AMP + H+ + Palmitoyl-CoA  (cytosol)
   Genes: pge:LG71_14735 or bgm:CAL15_20670

25. Fatty-Acid Synthase, EC 2.3.1.85, 2.3.1.86, 4.2.1.58
   (R)-3-Hydroxyoctanoyl-[acyl-carrier protein] ⇌ H2O + (2E)-Octenoyl-[acp]  (cytosol)
   Genes: pge:LG71_24175 or pge:LG71_19795

26. Trans Oct-2-Enoyl-[Acp] Reductase, EC 1.3.1.9, 2.3.1.86
   Octanoyl-ACP + NAD ⇌ (2E)-Octenoyl-[acp] + NADH + H+  (cytosol)
   Genes: stk:STP_0206 or pge:LG71_18155

27. Enoyl-[Acyl-Carrier-Protein] Reductase (Nadph) (N-C8:0), EC 1.3.1.10, 1.3.1.39, 2.3.1.85
   NADPH + H+ + (2E)-Octenoyl-[acp] ⇌ NADP + Octanoyl-ACP  (cytosol)
   Genes: pge:LG71_18155

28. Fatty-Acid Synthase, EC 2.3.1.85, 2.3.1.86, 4.2.1.58
   D-3-Hydroxyhexanoyl-[acp] ⇌ H2O + (2E)-Hexenoyl-[acp]  (cytosol)
   Genes: pge:LG71_24175 or pge:LG71_19795

29. Trans Hex-2-Enoyl-[Acp]-Reductase, EC 1.3.1.9, 2.3.1.86
   Hexanoyl-ACP + NAD ⇌ (2E)-Hexenoyl-[acp] + NADH + H+  (cytosol)
   Genes: stk:STP_0206 or pge:LG71_18155

30. Enoyl-[Acyl-Carrier-Protein] Reductase (Nadph) (N-C6:0), EC 1.3.1.10, 1.3.1.39, 2.3.1.85
   NADPH + H+ + (2E)-Hexenoyl-[acp] ⇌ NADP + Hexanoyl-ACP  (cytosol)
   Genes: pge:LG71_18155

31. Fatty-Acid Synthase, EC 2.3.1.85, 2.3.1.86, 4.2.1.58
   (R)-3-Hydroxydecanoyl-[acyl-carrier protein] ⇌ H2O + H+ + (2E)-Decenoyl-[acp]  (cytosol)
   Genes: pge:LG71_24175 or pge:LG71_19795

32. 2enoyl-acp reductase (c10:0), EC 1.3.1.9, 2.3.1.86
   Decanoyl-ACP + NAD ⇌ (2E)-Decenoyl-[acp] + NADH + 2 H+  (cytosol)
   Genes: stk:STP_0206 or pge:LG71_18155

33. Enoyl-[Acyl-Carrier-Protein] Reductase (Nadph) (N-C10:0), EC 1.3.1.10, 2.3.1.85
   NADPH + 2 H+ + (2E)-Decenoyl-[acp] ⇌ NADP + Decanoyl-ACP  (cytosol)
   Genes: pge:LG71_18155

34. decenoyl-[acyl-carrier-protein] delta2-trans-delta3-cis-isomerase, EC 5.3.3.14
   (2E)-Decenoyl-[acp] ⇌ cis-3-Decenoyl-[acyl-carrier protein]  (cytosol)
   Genes: pge:LG71_19795

35. Crotonoyl-[Acyl-Carrier-Protein] Hydratase, EC 4.2.1.58
   (R)-3-Hydroxybutanoyl-[acyl-carrier protein] ⇌ H2O + But-2-enoyl-[acyl-carrier protein]  (cytosol)
   Genes: pge:LG71_24175 or pge:LG71_19795

36. 2enoyl-acp reductase (c4:0), EC 1.3.1.9, 2.3.1.86
   Butyryl-ACP + NAD ⇌ But-2-enoyl-[acyl-carrier protein] + NADH + 2 H+  (cytosol)
   Genes: stk:STP_0206 or pge:LG71_18155

37. Enoyl-[Acyl-Carrier-Protein] Reductase (Nadph) (N-C4:0), EC 1.3.1.10
   NADPH + 2 H+ + But-2-enoyl-[acyl-carrier protein] ⇌ NADP + Butyryl-ACP  (cytosol)
   Genes: pge:LG71_18155

38. Fatty-Acid Synthase, EC 2.3.1.85, 2.3.1.86, 4.2.1.58
   D-3-Hydroxydodecanoyl-[acp] ⇌ H2O + (2E)-Dodecenoyl-[acp]  (cytosol)
   Genes: pge:LG71_24175 or pge:LG71_19795

39. Trans Dodec-2-Enoyl-[Acp] Reductase, EC 1.3.1.9, 2.3.1.86
   NAD + Dodecanoyl-ACP ⇌ (2E)-Dodecenoyl-[acp] + NADH + 2 H+  (cytosol)
   Genes: stk:STP_0206 or pge:LG71_18155

40. Enoyl-[Acyl-Carrier-Protein] Reductase (Nadph) (N-C12:0), EC 1.3.1.10, 1.3.1.39, 2.3.1.85
   NADPH + 2 H+ + (2E)-Dodecenoyl-[acp] ⇌ NADP + Dodecanoyl-ACP  (cytosol)
   Genes: pge:LG71_18155

41. Fatty-Acid Synthase, EC 2.3.1.85, 2.3.1.86, 4.2.1.61
   2 H+ + R-3-hydroxypalmitoyl-acyl-carrierprotein- ⇌ H2O + (2E)-Hexadecenoyl-[acp]  (cytosol)
   Genes: pge:LG71_24175 or pge:LG71_19795

42. 2enoyl-acp reductase (c16:0), EC 1.3.1.9, 2.3.1.86
   hexadecanoyl-acp + NAD ⇌ (2E)-Hexadecenoyl-[acp] + NADH + H+  (cytosol)
   Genes: stk:STP_0206 or pge:LG71_18155

43. Hexadecanoyl-[Acyl-Carrier Protein:Malonyl-Coa, EC 1.3.1.10, 2.3.1.85
   NADPH + H+ + (2E)-Hexadecenoyl-[acp] ⇌ NADP + hexadecanoyl-acp  (cytosol)
   Genes: pge:LG71_18155

Subsystem: Fatty acid biosynthesis